Sporosarcina_sp_MAG_02_testmultiplegenomes (TheMEMOLab/SalmonMicrobialGenomeAtlas_SMGA): Pentose phosphate pathway
Organism: an organism or community that the file does not name
11 reactions and 12 genes.
The model file names no subsystems; reactions are grouped by the subsystem or pathway that their identifiers have in BiGG, VMH, KEGG or MetaCyc, so a group may be only a fragment of its pathway.

1. ATP D ribose 5 phosphotransferase, EC 2.7.1.15
   ATP + D-Ribose -> H+ + ADP + Alpha-D-Ribose 5-phosphate  (cytosol)
   Genes: Sporosarcina_sp._MAG_02__testmultiplegenomes.RAST.CDS.1773 or Sporosarcina_sp._MAG_02__testmultiplegenomes.RAST.CDS.2805

2. ATP D ribose 5 phosphate diphosphotransferase, EC 2.7.6.1
   ATP + Alpha-D-Ribose 5-phosphate <-> H+ + AMP + 5-Phospho-alpha-D-ribose 1-diphosphate  (cytosol)
   Genes: Sporosarcina_sp._MAG_02__testmultiplegenomes.RAST.CDS.605

3. D ribose 5 phosphate aldose ketose isomerase, EC 5.3.1.6
   Alpha-D-Ribose 5-phosphate <-> D-Ribulose 5-phosphate  (cytosol)
   Genes: Sporosarcina_sp._MAG_02__testmultiplegenomes.RAST.CDS.560

4. D Ribulose 5 phosphate 3 epimerase, EC 5.1.3.1
   D-Ribulose 5-phosphate <-> D-Xylulose 5-phosphate  (cytosol)
   Genes: Sporosarcina_sp._MAG_02__testmultiplegenomes.RAST.CDS.2168 or Sporosarcina_sp._MAG_02__testmultiplegenomes.RAST.CDS.34

5. Sedoheptulose 7 phosphate D glyceraldehyde 3 phosphate glycolaldehyde transferase, EC 2.2.1.1
   Glyceraldehyde 3-phosphate + Sedoheptulose 7-phosphate <-> Alpha-D-Ribose 5-phosphate + D-Xylulose 5-phosphate  (cytosol)
   Genes: Sporosarcina_sp._MAG_02__testmultiplegenomes.RAST.CDS.2249

6. D Ribose 1 5 phosphomutase, EC 5.4.2.2, 5.4.2.7
   Alpha-D-Ribose 1-phosphate <-> Alpha-D-Ribose 5-phosphate  (cytosol)
   Genes: Sporosarcina_sp._MAG_02__testmultiplegenomes.RAST.CDS.600

7. D Gluconate acceptor 2 oxidoreductase, EC 1.1.99.3
   H+ + Flavin adenine dinucleotide oxidized + D-Gluconate <-> Flavin adenine dinucleotide reduced + 2-Dehydro-D-gluconate  (cytosol)
   Genes: Sporosarcina_sp._MAG_02__testmultiplegenomes.RAST.CDS.1941 or Sporosarcina_sp._MAG_02__testmultiplegenomes.RAST.CDS.1942

8. 2 deoxy D ribose 1 phosphate 1 5 phosphomutase, EC 5.4.2.7
   2-Deoxy-D-ribose 1-phosphate <-> 2-Deoxy-D-ribose 5-phosphate  (cytosol)
   Genes: Sporosarcina_sp._MAG_02__testmultiplegenomes.RAST.CDS.600

9. 2 deoxy D ribose 5 phosphate acetaldehyde lyase D glyceraldehyde 3 phosphate forming, EC 4.1.2.4
   2-Deoxy-D-ribose 5-phosphate <-> Acetaldehyde + Glyceraldehyde 3-phosphate  (cytosol)
   Genes: Sporosarcina_sp._MAG_02__testmultiplegenomes.RAST.CDS.765

10. sedoheptulose 7 phosphate D glyceraldehyde 3 phosphate glyceronetransferase, EC 2.2.1.2
   Glyceraldehyde 3-phosphate + Sedoheptulose 7-phosphate <-> D-Fructose 6-phosphate + D-Erythrose 4-phosphate  (cytosol)
   Genes: Sporosarcina_sp._MAG_02__testmultiplegenomes.RAST.CDS.645

11. R02750, EC 2.7.1.15
   H+ + ADP + 2-Deoxy-D-ribose 5-phosphate <-> ATP + Deoxyribose  (cytosol)
   Genes: Sporosarcina_sp._MAG_02__testmultiplegenomes.RAST.CDS.1773 or Sporosarcina_sp._MAG_02__testmultiplegenomes.RAST.CDS.2805

Genes: Sporosarcina_sp._MAG_02__testmultiplegenomes.RAST.CDS.605, Sporosarcina_sp._MAG_02__testmultiplegenomes.RAST.CDS.1773, Sporosarcina_sp._MAG_02__testmultiplegenomes.RAST.CDS.2805, Sporosarcina_sp._MAG_02__testmultiplegenomes.RAST.CDS.560, Sporosarcina_sp._MAG_02__testmultiplegenomes.RAST.CDS.600, Sporosarcina_sp._MAG_02__testmultiplegenomes.RAST.CDS.765, Sporosarcina_sp._MAG_02__testmultiplegenomes.RAST.CDS.2168, Sporosarcina_sp._MAG_02__testmultiplegenomes.RAST.CDS.34, Sporosarcina_sp._MAG_02__testmultiplegenomes.RAST.CDS.2249, Sporosarcina_sp._MAG_02__testmultiplegenomes.RAST.CDS.1941, Sporosarcina_sp._MAG_02__testmultiplegenomes.RAST.CDS.1942, Sporosarcina_sp._MAG_02__testmultiplegenomes.RAST.CDS.645